D-Glutamine and D-glutamate metabolism in Lacticaseibacillus rhamnosus HN001
Subsystem of Lactobacillus rhamnosus HN001 (Tjmoutinho/Lactobacillus), a genome-scale metabolic model of Lacticaseibacillus rhamnosus HN001. It holds 3 reactions and 3 genes.
The model file names no subsystems; reactions are grouped by the subsystem or pathway that their identifiers have in BiGG, VMH, KEGG or MetaCyc, so a group may be only a fragment of its pathway.

1. glutamate racemase, EC 5.1.1.3
   L-Glutamate ⇌ D-Glutamate  (cytosol)
   Genes: 486408_._6_._peg_._1231 or 486408_._6_._peg_._2061

2. UDP-N-acetylmuramoyl-L-alanine:D-glutamate ligase(ADP-forming), EC 6.3.2.9
   ATP + D-Glutamate + UDP-N-acetylmuramoyl-L-alanine → ADP + Phosphate + H+ + UDP-N-acetylmuramoyl-L-alanyl-D-glutamate  (cytosol)
   Genes: 486408_._6_._peg_._1267

3. UDP-N-acetylmuramate:L-alanine ligase (ADP-forming), EC 6.3.2.8
   ATP + L-Alanine + UDP-MurNAc → ADP + Phosphate + H+ + UDP-N-acetylmuramoyl-L-alanine  (cytosol)

Genes: 486408_._6_._peg_._1267, 486408_._6_._peg_._1231, 486408_._6_._peg_._2061